Valine, leucine and isoleucine degradation in Lentilactobacillus parabuchneri
Subsystem of Lactobacillus parabuchneri strain FAM21835 (Tjmoutinho/Lactobacillus), a genome-scale metabolic model of Lentilactobacillus parabuchneri. It holds 5 reactions and 6 genes.
The model file names no subsystems; reactions are grouped by the subsystem or pathway that their identifiers have in BiGG, VMH, KEGG or MetaCyc, so a group may be only a fragment of its pathway.

1. (2S,3S)-3-hydroxy-2-methylbutanoyl-CoA:NAD+ oxidoreductase (rxn02933_c), EC 1.1.1.178, 1.1.1.35
   NAD + 2-methyl-3-hydroxy-butyryl-CoA <-> NADH + H+ + 2-Methylacetoacetyl-CoA  (cytosol)
   Genes: (152331_._24_._peg_._1304 or 152331_._24_._peg_._1794 or 152331_._24_._peg_._872) or (152331_._24_._peg_._1304 or 152331_._24_._peg_._1794 or 152331_._24_._peg_._872)

2. acetyl-CoA:propanoyl-CoA 2-C-acetyltransferase (rxn00676_c), EC 2.3.1.16, 2.3.1.9
   Acetyl-CoA + Propionyl-CoA <-> CoA + 2-Methylacetoacetyl-CoA  (cytosol)
   Genes: 152331_._24_._peg_._915

3. L-Isoleucine:2-oxoglutarate aminotransferase (rxn01575_c), EC 2.6.1.42
   2-Oxoglutarate + L-Isoleucine <-> L-Glutamate + 3MOP  (cytosol)
   Genes: 152331_._24_._peg_._173 or 152331_._24_._peg_._174

4. L-Valine:2-oxoglutarate aminotransferase (rxn00903_c), EC 2.6.1.42, 2.6.1.6
   2-Oxoglutarate + L-Valine <-> L-Glutamate + 3-Methyl-2-oxobutanoate  (cytosol)
   Genes: 152331_._24_._peg_._173 or 152331_._24_._peg_._174

5. L-Leucine:2-oxoglutarate aminotransferase (rxn00806_c), EC 2.6.1.42, 2.6.1.6, 2.6.1.67
   2-Oxoglutarate + L-Leucine <-> L-Glutamate + 4MOP  (cytosol)
   Genes: 152331_._24_._peg_._173 or 152331_._24_._peg_._174